A KEGG organism pathway
Organism: Numenius arquata (Eurasian curlew) (Eukaryotes > Animals > Birds > other Neoaves)
The steps and any description are KEGG's general ones. This genome's genes are matched to them by orthology.
Only part of this genome's gene assignments is listed here. (part 5 of 10)

## Reaction sequence 77 (genes listed for only part of it)
4) 3-Hydroxypropanoate <=> 3-Oxopropanoate. Reaction R01608.
5) 3-Oxopropanoate <=> Acetyl-CoA. 3-Oxopropanoate + CoA + NAD+ <=> Acetyl-CoA + CO2 + NADH + H+ (R00705, EC 1.2.1.18, 1.2.1.27). Catalysed by malonate-semialdehyde dehydrogenase (acetylating) / methylmalonate-semialdehyde dehydrogenase: ALDH6A1 (141466227). Alternatively: 3-Oxopropanoate + CoA + NADP+ <=> Acetyl-CoA + CO2 + NADPH + H+ (R00706, EC 1.2.1.18). Catalysed by malonate-semialdehyde dehydrogenase (acetylating) / methylmalonate-semialdehyde dehydrogenase: ALDH6A1.

## Reaction sequence 78 (genes listed for only part of it)
1) L-Glutamate <=> L-Glutamyl-tRNA(Glu). tRNA(Glu) + L-Glutamate + ATP <=> L-Glutamyl-tRNA(Glu) + Diphosphate + AMP (R05578, EC 6.1.1.17). Catalysed by glutamyl-tRNA synthetase: EARS2 (141471862); bifunctional glutamyl/prolyl-tRNA synthetase: EPRS1 (141479687).
2) L-Glutamyl-tRNA(Glu) <=> (S)-4-Amino-5-oxopentanoate. Reaction R04109.
3) (S)-4-Amino-5-oxopentanoate <=> 5-Aminolevulinate. Reaction R02272.
4) 5-Aminolevulinate <=> Porphobilinogen. 2 5-Aminolevulinate <=> Porphobilinogen + 2 H2O (R00036, EC 4.2.1.24). Catalysed by porphobilinogen synthase: ALAD (141473634).
5) Porphobilinogen <=> Hydroxymethylbilane. 4 Porphobilinogen + H2O <=> Hydroxymethylbilane + 4 Ammonia (R00084, EC 2.5.1.61). Catalysed by hydroxymethylbilane synthase: HMBS (141474582).
6) Hydroxymethylbilane <=> Uroporphyrinogen III. Hydroxymethylbilane <=> Uroporphyrinogen III + H2O (R03165, EC 4.2.1.75). Catalysed by uroporphyrinogen-III synthase: UROS (141472148).
7) Uroporphyrinogen III <=> Coproporphyrinogen III. Uroporphyrinogen III <=> Coproporphyrinogen III + 4 CO2 (R03197, EC 4.1.1.37). Catalysed by uroporphyrinogen decarboxylase: UROD (141467738).
8) Coproporphyrinogen III <=> Protoporphyrinogen IX. Coproporphyrinogen III + Oxygen <=> Protoporphyrinogen IX + 2 CO2 + 2 H2O (R03220, EC 1.3.3.3). Catalysed by coproporphyrinogen III oxidase: CPOX (141467377).
9) Protoporphyrinogen IX <=> Protoporphyrin. Reaction R03222 or R09489 or R12605.
10) Protoporphyrin <=> Heme. Reaction R00310.

## Reaction sequence 79 (genes listed for only part of it)
1) Ammonia <=> Carbamoyl phosphate. 2 ATP + Ammonia + CO2 + H2O <=> 2 ADP + Orthophosphate + Carbamoyl phosphate (R00149, EC 6.3.4.16). Catalysed by carbamoyl-phosphate synthase (ammonia): CPS1 (141463029).
2) Carbamoyl phosphate + L-Ornithine <=> L-Citrulline. Carbamoyl phosphate + L-Ornithine <=> Orthophosphate + L-Citrulline (R01398, EC 2.1.3.3). Catalysed by ornithine carbamoyltransferase: OTC (141472462).
3) L-Citrulline + L-Aspartate <=> N-(L-Arginino)succinate. ATP + L-Citrulline + L-Aspartate <=> AMP + Diphosphate + N-(L-Arginino)succinate (R01954, EC 6.3.4.5). Catalysed by argininosuccinate synthase: ASS1 (141473600).
4) N-(L-Arginino)succinate <=> L-Arginine + Fumarate. Reaction R01086.
5) L-Arginine <=> L-Ornithine + Urea. Reaction R00551 (ARG2), as in step 1 of reaction sequence 55.

## Reaction sequence 80 (genes listed for only part of it)
1) [Protein]-L-serine + UDP-N-acetyl-D-galactosamine <=> Tn antigen. Reaction R05907.
2) Tn antigen <=> Thomsen-Friedenreich antigen. UDP-D-galactose + Tn antigen <=> UDP + Thomsen-Friedenreich antigen (R05908, EC 2.4.1.122). Catalysed by glycoprotein-N-acetylgalactosamine 3-beta-galactosyltransferase: C1GALT1 (141466821).
3) Thomsen-Friedenreich antigen <=> (Gal)1 (GalNAc)1 (GlcNAc)1 (Ser/Thr)1. UDP-N-acetyl-D-glucosamine + Thomsen-Friedenreich antigen <=> UDP + G00025 (R05912, EC 2.4.1.102). Catalysed by beta-1,3-galactosyl-O-glycosyl-glycoprotein beta-1,6-N-acetylglucosaminyltransferase: GCNT1 (141477371); N-acetylglucosaminyltransferase 3, mucin type: GCNT3 (141470242); beta-1,6-N-acetylglucosaminyltransferase 4: GCNT4 (141477473).
4) From the product of step 1: Tn antigen <=> (GalNAc)1 (GlcNAc)1 (Ser/Thr)1. Reaction R05909.
5) (GalNAc)1 (GlcNAc)1 (Ser/Thr)1 <=> (GalNAc)1 (GlcNAc)2 (Ser/Thr)1. UDP-N-acetyl-D-glucosamine + G00028 <=> UDP + G00029 (R05915, EC 2.4.1.148). Catalysed by N-acetylglucosaminyltransferase 3, mucin type: GCNT3.
6) From the product of step 1: Tn antigen <=> (GalNAc)1 (GlcNAc)1 (Ser/Thr)1. UDP-N-acetyl-D-glucosamine + Tn antigen <=> UDP + G00031 (R05910, EC 2.4.1.102). Catalysed by beta-1,3-galactosyl-O-glycosyl-glycoprotein beta-1,6-N-acetylglucosaminyltransferase: GCNT1.

## Reaction sequence 81 (genes listed for only part of it)
1) L-Tyrosine <=> 3-(4-Hydroxyphenyl)pyruvate. L-Tyrosine + 2-Oxoglutarate <=> 3-(4-Hydroxyphenyl)pyruvate + L-Glutamate (R00734, EC 2.6.1.1, 2.6.1.5). Catalysed by tyrosine aminotransferase: TAT (141471428); aspartate aminotransferase, cytoplasmic: GOT1 (141472273); aspartate aminotransferase, mitochondrial: GOT2 (141467890).
2) 3-(4-Hydroxyphenyl)pyruvate <=> Homogentisate. Reaction R02521.
3) Homogentisate <=> 4-Maleylacetoacetate. Homogentisate + Oxygen <=> 4-Maleylacetoacetate (R02519, EC 1.13.11.5). Catalysed by homogentisate 1,2-dioxygenase: HGD (141464464).
4) 4-Maleylacetoacetate <=> 4-Fumarylacetoacetate (R03181, EC 5.2.1.2). Catalysed by maleylacetoacetate isomerase: GSTZ1 (141465592).
5) 4-Fumarylacetoacetate <=> Acetoacetate + Fumarate. Acetoacetate + Fumarate <=> 4-Fumarylacetoacetate + H2O (R01364, EC 3.7.1.2). Catalysed by fumarylacetoacetase: FAH (141470392).

## Reaction sequence 82 (genes listed for only part of it)
1) Betaine <=> N,N-Dimethylglycine. Reaction R13016.
2) N,N-Dimethylglycine <=> Sarcosine. Reaction R01565 (DMGDH), as in step 2 of reaction sequence 53.
3) Sarcosine <=> Glycine. Sarcosine + H2O + Oxygen <=> Glycine + Formaldehyde + Hydrogen peroxide (R00610, EC 1.5.3.1). Catalysed by sarcosine oxidase / L-pipecolate oxidase: PIPOX (141473290).
4) Glycine <=> L-Serine. Reaction R00945 (SHMT1, SHMT2), as in step 6 of reaction sequence 69.
5) L-Serine <=> Pyruvate. L-Serine <=> Pyruvate + Ammonia (R00220, EC 4.3.1.17, 4.3.1.19). Catalysed by threonine dehydratase: 141469111; L-serine/L-threonine ammonia-lyase: SDSL (141472573).

## Reaction sequence 83 (genes listed for only part of it)
1) GMP <=> Guanosine. GMP + H2O <=> Guanosine + Orthophosphate (R01227, EC 3.1.3.5). Catalysed by 5'-nucleotidase: 141465740, NT5C1B, NT5M, NT5C2, NT5C, NT5C1A, 141475656; 5'-nucleotidase: NT5E.
2) Guanosine <=> Guanine. Reaction R02147.
3) Guanine <=> Xanthine. Guanine + H2O <=> Xanthine + Ammonia (R01676, EC 3.5.4.3). Catalysed by guanine deaminase: GDA (141477081).
4) Xanthine <=> Urate. Reaction R02103 (XDH), as in step 7 of reaction sequence 73. Alternatively: Reaction R02107 (XDH), as in step 7 of reaction sequence 73.

## Reaction sequence 84 (genes listed for only part of it)
1) IMP <=> Xanthosine 5'-phosphate. Reaction R01130.
2) Xanthosine 5'-phosphate <=> GMP. ATP + Xanthosine 5'-phosphate + Ammonia <=> AMP + Diphosphate + GMP (R01230, EC 6.3.5.2). Catalysed by GMP synthase (glutamine-hydrolysing): GMPS (141468377). Alternatively: ATP + Xanthosine 5'-phosphate + L-Glutamine + H2O <=> AMP + Diphosphate + GMP + L-Glutamate (R01231, EC 6.3.5.2). Catalysed by GMP synthase (glutamine-hydrolysing): GMPS.
3) GMP <=> GDP. Reaction R00332.
4) GDP <=> GTP. ATP + GDP <=> ADP + GTP (R00330, EC 2.7.4.6). Catalysed by nucleoside-diphosphate kinase: NME6, NME4, NME3, NME7, 141473017, 141473018.

## Reaction sequence 85 (genes listed for only part of it)
1) 1D-myo-Inositol 1,3,4,5-tetrakisphosphate <=> 1D-myo-Inositol 1,3,4-trisphosphate. 1D-myo-Inositol 1,3,4,5-tetrakisphosphate + H2O <=> 1D-myo-Inositol 1,3,4-trisphosphate + Orthophosphate (R03430, EC 3.1.3.56). Catalysed by inositol polyphosphate 5-phosphatase INPP5J/K: INPP5K (141473364).
2) 1D-myo-Inositol 1,3,4-trisphosphate <=> D-myo-Inositol 3,4-bisphosphate. Reaction R03427.
3) D-myo-Inositol 3,4-bisphosphate <=> 1D-myo-Inositol 3-phosphate. D-myo-Inositol 3,4-bisphosphate + H2O <=> 1D-myo-Inositol 3-phosphate + Orthophosphate (R04372, EC 3.1.3.66). Catalysed by inositol polyphosphate-4-phosphatase: INPP4A (141465747), INPP4B (141469526).
4) 1D-myo-Inositol 3-phosphate <=> myo-Inositol. 1D-myo-Inositol 3-phosphate + H2O <=> myo-Inositol + Orthophosphate (R01187, EC 3.1.3.25). Catalysed by myo-inositol-1(or 4)-monophosphatase: IMPA1 (141462846), IMPA2 (141463882).

## Reaction sequence 86 (genes listed for only part of it)
1) L-Histidine <=> Urocanate. L-Histidine <=> Urocanate + Ammonia (R01168, EC 4.3.1.3). Catalysed by histidine ammonia-lyase: HAL (141479280).
2) Urocanate <=> 4-Imidazolone-5-propanoate. 4-Imidazolone-5-propanoate <=> Urocanate + H2O (R02914, EC 4.2.1.49). Catalysed by urocanate hydratase: UROC1 (141467358).
3) 4-Imidazolone-5-propanoate <=> N-Formimino-L-glutamate. 4-Imidazolone-5-propanoate + H2O <=> N-Formimino-L-glutamate (R02288, EC 3.5.2.7). Catalysed by imidazolonepropionase: AMDHD1 (141479485).
4) N-Formimino-L-glutamate <=> N-Formyl-L-glutamate. Reaction R02286.
5) N-Formyl-L-glutamate <=> L-Glutamate. Reaction R00525.

## Reaction sequence 87 (genes listed for only part of it)
1) Glycine + Lipoylprotein <=> [Protein]-S8-aminomethyldihydrolipoyllysine + CO2. Reaction R03425.
2) [Protein]-S8-aminomethyldihydrolipoyllysine + Tetrahydrofolate <=> Dihydrolipoylprotein + 5,10-Methylenetetrahydrofolate + Ammonia (R04125, EC 2.1.2.10). Catalysed by glycine cleavage system T protein (aminomethyltransferase): AMT.
3) Dihydrolipoylprotein <=> Lipoylprotein. Dihydrolipoylprotein + NAD+ <=> Lipoylprotein + NADH + H+ (R03815, EC 1.8.1.4). Catalysed by dihydrolipoyl dehydrogenase: DLD.
4) From the substrate of step 2: Glycine + Tetrahydrofolate <=> Ammonia + 5,10-Methylenetetrahydrofolate. Reaction R01221 (DLD, AMT, GCSH), as in step 10 of reaction sequence 69.

## Reaction sequence 88 (genes listed for only part of it)
1) D-Galactose <=> alpha-D-Galactose (R10619, EC 5.1.3.3). Catalysed by aldose 1-epimerase: GALM (141466720).
2) alpha-D-Galactose <=> alpha-D-Galactose 1-phosphate. ATP + alpha-D-Galactose <=> ADP + alpha-D-Galactose 1-phosphate (R01092, EC 2.7.1.6). Catalysed by galactokinase: GALK1 (141472916).
3) alpha-D-Galactose 1-phosphate + UDP-glucose <=> UDP-alpha-D-galactose + D-Glucose 1-phosphate. Reaction R00955.
4) UDP-alpha-D-galactose <=> UDP-glucose. UDP-glucose <=> UDP-alpha-D-galactose (R00291, EC 5.1.3.2). Catalysed by UDP-glucose 4-epimerase: GALE (141474223).

## Reaction sequence 89 (genes listed for only part of it)
1) Octanoyl-[acp] <=> [Lipoyl-carrier protein E2]-N6-octanoyl-L-lysine. Octanoyl-[acp] + Lipoyl-carrier protein E2 <=> [Lipoyl-carrier protein E2]-N6-octanoyl-L-lysine + Acyl-carrier protein (R12427, EC 2.3.1.181). Catalysed by lipoyltransferase 1: LIPT1.
2) [Lipoyl-carrier protein E2]-N6-octanoyl-L-lysine <=> Enzyme N6-(dihydrolipoyl)lysine. [Lipoyl-carrier protein E2]-N6-octanoyl-L-lysine + [Fe-S] cluster scaffold protein carrying a [4Fe-4S]2+ cluster + 2 S-Adenosyl-L-methionine + 2 Reduced [2Fe-2S] ferredoxin + 8 H+ <=> Enzyme N6-(dihydrolipoyl)lysine + [Fe-S] cluster scaffold protein + 2 Hydrogen sulfide + 4 Fe2+ + 2 L-Methionine + 2 5'-Deoxyadenosine + 2 Oxidized [2Fe-2S] ferredoxin (R12423, EC 2.8.1.8). Catalysed by lipoyl synthase: LIAS.
3) From the substrate of step 1: Octanoyl-[acp] <=> [Glycine cleavage system H]-N6-octanoyl-L-lysine. Reaction R12428.
4) [Glycine cleavage system H]-N6-octanoyl-L-lysine <=> Dihydrolipoylprotein. Reaction R12424 (LIAS), as in step 2 of reaction sequence 63.

## Reaction sequence 90 (genes listed for only part of it)
1) Progesterone <=> 17alpha-Hydroxyprogesterone. Progesterone + [Reduced NADPH---hemoprotein reductase] + Oxygen <=> 17alpha-Hydroxyprogesterone + [Oxidized NADPH---hemoprotein reductase] + H2O (R02211, EC 1.14.14.19). Catalysed by steroid 17alpha-monooxygenase / 17alpha-hydroxyprogesterone deacetylase: CYP17A1.
2) 17alpha-Hydroxyprogesterone <=> 11-Deoxycortisol. Reaction R03326.
3) 11-Deoxycortisol <=> Cortisol. Reaction R02843.
4) Cortisol <=> Cortisone. Cortisol + NADP+ <=> Cortisone + NADPH + H+ (R02836, EC 1.1.1.146). Catalysed by corticosteroid 11-beta-dehydrogenase isozyme 1: HSD11B1 (141475091), 141475419.

## Reaction sequence 91 (genes listed for only part of it)
1) 3-Phospho-D-glycerate <=> 3-Phosphonooxypyruvate. Reaction R01513.
2) 3-Phosphonooxypyruvate <=> O-Phospho-L-serine. O-Phospho-L-serine + 2-Oxoglutarate <=> 3-Phosphonooxypyruvate + L-Glutamate (R04173, EC 2.6.1.52). Catalysed by phosphoserine aminotransferase: PSAT1 (141477094).
3) O-Phospho-L-serine <=> L-Serine. O-Phospho-L-serine + H2O <=> L-Serine + Orthophosphate (R00582, EC 3.1.3.3). Catalysed by phosphoserine phosphatase: PSPH (141473318).

## Reaction sequence 92 (genes listed for only part of it)
1) [Protein]-L-serine <=> (Xyl)1 (Ser)1. UDP-D-xylose + [Protein]-L-serine <=> UDP + G00154 (R05925, EC 2.4.2.26). Catalysed by protein xylosyltransferase: XYLT1 (141471746), XYLT2 (141472913).
2) (Xyl)1 (Ser)1 <=> (Gal)1 (Xyl)1 (Ser)1. UDP-D-galactose + G00154 <=> UDP + G00155 (R05926, EC 2.4.1.133). Catalysed by xylosylprotein 4-beta-galactosyltransferase: B4GALT7 (141470417).
3) (Gal)1 (Xyl)1 (Ser)1 <=> (Gal)2 (Xyl)1 (Ser)1. Reaction R05927.
4) (Gal)2 (Xyl)1 (Ser)1 <=> (Gal)2 (GlcA)1 (Xyl)1 (Ser)1. Reaction R05928.

## Reaction sequence 93 (genes listed for only part of it)
1) Cholic acid <=> Choloyl-CoA. Reaction R02794.
2) Choloyl-CoA <=> Taurocholate. Choloyl-CoA + Taurine <=> CoA + Taurocholate (R03720, EC 2.3.1.65). Catalysed by bile acid-CoA:amino acid N-acyltransferase: 141465937.
3) From the product of step 1: Choloyl-CoA <=> Glycocholate. Choloyl-CoA + Glycine <=> CoA + Glycocholate (R03718, EC 2.3.1.65). Catalysed by bile acid-CoA:amino acid N-acyltransferase: 141465937.

## Reaction sequence 94 (genes listed for only part of it)
1) Propanoyl-CoA <=> (S)-Methylmalonyl-CoA. ATP + Propanoyl-CoA + HCO3- <=> ADP + Orthophosphate + (S)-Methylmalonyl-CoA (R01859, EC 6.4.1.3). Catalysed by propionyl-CoA carboxylase alpha subunit: PCCA (141470676); propionyl-CoA carboxylase beta subunit: PCCB (141468224).
2) (S)-Methylmalonyl-CoA <=> (R)-Methylmalonyl-CoA. Reaction R02765.
3) (R)-Methylmalonyl-CoA <=> Succinyl-CoA (R00833, EC 5.4.99.2). Catalysed by methylmalonyl-CoA mutase: MMUT (141468308).

## Further reactions
- Obtusifoliol <=> 4alpha-Methyl-5alpha-ergosta-8,14,24(28)-trien-3beta-ol. Obtusifoliol + 3 [Reduced NADPH---hemoprotein reductase] + 3 Oxygen <=> 4alpha-Methyl-5alpha-ergosta-8,14,24(28)-trien-3beta-ol + Formate + 3 [Oxidized NADPH---hemoprotein reductase] + 4 H2O (R05731, EC 1.14.14.154). Catalysed by sterol 14alpha-demethylase: CYP51A1.
- 4alpha-Methylfecosterol <=> 24-Methylenelophenol (R07484, EC 5.3.3.5). Catalysed by cholestenol Delta-isomerase: 141477900.
- Delta7-Avenasterol <=> 5-Dehydroavenasterol. Delta7-Avenasterol + 2 Ferrocytochrome b5 + Oxygen + 2 H+ <=> 5-Dehydroavenasterol + 2 Ferricytochrome b5 + 2 H2O (R07486, EC 1.14.19.20). Catalysed by Delta7-sterol 5-desaturase: SC5D.
- 5-Dehydroavenasterol <=> Isofucosterol (R07487, EC 1.3.1.21). Catalysed by 7-dehydrocholesterol reductase: DHCR7.
- Isofucosterol <=> beta-Sitosterol. Isofucosterol + NADPH + H+ <=> beta-Sitosterol + NADP+ (R07488, EC 1.3.1.-). Catalysed by Delta24-sterol reductase: DHCR24.
- Episterol <=> 5-Dehydroepisterol. Episterol + 2 Ferrocytochrome b5 + Oxygen + 2 H+ <=> 5-Dehydroepisterol + 2 Ferricytochrome b5 + 2 H2O (R07491, EC 1.14.19.20). Catalysed by Delta7-sterol 5-desaturase: SC5D.
- 5-Dehydroepisterol <=> 24-Methylenecholesterol (R07492, EC 1.3.1.21). Catalysed by 7-dehydrocholesterol reductase: DHCR7.
- 24-Methylenecholesterol <=> Campesterol. 24-Methylenecholesterol + NADPH + H+ <=> Campesterol + NADP+ (R07493, EC 1.3.1.-). Catalysed by Delta24-sterol reductase: DHCR24.
- (3S)-Citramalyl-CoA <=> Acetyl-CoA + Pyruvate (R00237, EC 4.1.3.25). Catalysed by (S)-citramalyl-CoA lyase: CLYBL (141466742).
- OPC8-CoA <=> trans-2-Enoyl-OPC8-CoA. OPC8-CoA + FAD <=> trans-2-Enoyl-OPC8-CoA + FADH2 (R07888, EC 1.3.3.6). Catalysed by acyl-CoA oxidase: ACOX3, ACOX1.
- 3-Oxo-OPC8-CoA <=> OPC6-CoA. OPC6-CoA + Acetyl-CoA <=> CoA + 3-Oxo-OPC8-CoA (R07891, EC 2.3.1.16). Catalysed by acetyl-CoA acyltransferase 1: ACAA1.
- OPC6-CoA <=> trans-2-Enoyl-OPC6-CoA. OPC6-CoA + FAD <=> trans-2-Enoyl-OPC6-CoA + FADH2 (R07892, EC 1.3.3.6). Catalysed by acyl-CoA oxidase: ACOX3, ACOX1.
- 3-Oxo-OPC6-CoA <=> OPC4-CoA. OPC4-CoA + Acetyl-CoA <=> CoA + 3-Oxo-OPC6-CoA (R07895, EC 2.3.1.16). Catalysed by acetyl-CoA acyltransferase 1: ACAA1.
- OPC4-CoA <=> trans-2-Enoyl-OPC4-CoA. OPC4-CoA + FAD <=> trans-2-Enoyl-OPC4-CoA + FADH2 (R07896, EC 1.3.3.6). Catalysed by acyl-CoA oxidase: ACOX3, ACOX1.
- 3-Oxo-OPC4-CoA <=> (+)-7-Isojasmonic acid CoA. (+)-7-Isojasmonic acid CoA + Acetyl-CoA <=> CoA + 3-Oxo-OPC4-CoA (R07899, EC 2.3.1.16). Catalysed by acetyl-CoA acyltransferase 1: ACAA1.
- Pyruvate <=> Oxaloacetate. ATP + Pyruvate + HCO3- <=> ADP + Orthophosphate + Oxaloacetate (R00344, EC 6.4.1.1). Catalysed by pyruvate carboxylase: PC (141478796).
- Citrate <=> Acetyl-CoA. ATP + Citrate + CoA <=> ADP + Orthophosphate + Acetyl-CoA + Oxaloacetate (R00352, EC 2.3.3.8). Catalysed by ATP citrate (pro-S)-lyase: ACLY (141474903).
- 2-Oxoglutarate <=> L-Glutamate. L-Glutamate + NADP+ + H2O <=> 2-Oxoglutarate + Ammonia + NADPH + H+ (R00248, EC 1.4.1.3). Catalysed by glutamate dehydrogenase (NAD(P)+): GLUD1 (141469666).
- D-Erythrose 4-phosphate + Glycerone phosphate <=> Sedoheptulose 1,7-bisphosphate. Sedoheptulose 1,7-bisphosphate <=> Glycerone phosphate + D-Erythrose 4-phosphate (R01829, EC 4.1.2.13). Catalysed by fructose-bisphosphate aldolase, class I: ALDOC, ALDOB, 141478767.
- Dihydropteroate <=> Dihydrofolate. ATP + Dihydropteroate + L-Glutamate <=> ADP + Orthophosphate + Dihydrofolate (R02237, EC 6.3.2.17). Catalysed by folylpolyglutamate synthase: FPGS (141473585).
- Dihydrofolate <=> Tetrahydrofolate. Tetrahydrofolate + NAD+ <=> Dihydrofolate + NADH + H+ (R00936, EC 1.5.1.3). Catalysed by dihydrofolate reductase: DHFR (141476894).
- Dihydrofolate <=> Tetrahydrofolate. Tetrahydrofolate + NADP+ <=> Dihydrofolate + NADPH + H+ (R00939, EC 1.5.1.3). Catalysed by dihydrofolate reductase: DHFR.
- S-Adenosyl-L-methionine <=> S-Adenosylmethioninamine. S-Adenosyl-L-methionine + H+ <=> S-Adenosylmethioninamine + CO2 (R00178, EC 4.1.1.50). Catalysed by S-adenosylmethionine decarboxylase: AMD1 (141466481).
- S-Methyl-5-thio-D-ribulose 1-phosphate <=> 2,3-Diketo-5-methylthiopentyl-1-phosphate. S-Methyl-5-thio-D-ribulose 1-phosphate <=> 2,3-Diketo-5-methylthiopentyl-1-phosphate + H2O (R07392, EC 4.2.1.109). Catalysed by methylthioribulose-1-phosphate dehydratase: APIP (141466205).
- 2,3-Diketo-5-methylthiopentyl-1-phosphate <=> 1,2-Dihydroxy-5-(methylthio)pent-1-en-3-one. 2,3-Diketo-5-methylthiopentyl-1-phosphate + H2O <=> 1,2-Dihydroxy-5-(methylthio)pent-1-en-3-one + Orthophosphate (R07395, EC 3.1.3.77). Catalysed by enolase-phosphatase E1: ENOPH1 (141469496).
- 1,2-Dihydroxy-5-(methylthio)pent-1-en-3-one <=> 4-Methylthio-2-oxobutanoic acid. 1,2-Dihydroxy-5-(methylthio)pent-1-en-3-one + Oxygen <=> 4-Methylthio-2-oxobutanoic acid + Formate (R07364, EC 1.13.11.54). Catalysed by 1,2-dihydroxy-3-keto-5-methylthiopentene dioxygenase: ADI1 (141468375).
- 4-Methylthio-2-oxobutanoic acid <=> L-Methionine. 4-Methylthio-2-oxobutanoic acid + L-Glutamate <=> L-Methionine + 2-Oxoglutarate (R07396, EC 2.6.1.5). Catalysed by tyrosine aminotransferase: TAT.
- 3-Methyl-2-oxobutanoic acid <=> L-Valine. L-Valine + 2-Oxoglutarate <=> 3-Methyl-2-oxobutanoic acid + L-Glutamate (R01214, EC 2.6.1.42). Catalysed by branched-chain amino acid aminotransferase: BCAT1.
- (S)-3-Methyl-2-oxopentanoic acid <=> L-Isoleucine. L-Isoleucine + 2-Oxoglutarate <=> (S)-3-Methyl-2-oxopentanoic acid + L-Glutamate (R02199, EC 2.6.1.42). Catalysed by branched-chain amino acid aminotransferase: BCAT1.
- D-Glycerate <=> 2-Phospho-D-glycerate. D-Glycerate + ATP <=> 2-Phospho-D-glycerate + ADP (R08572, EC 2.7.1.165). Catalysed by glycerate 2-kinase: GLYCTK (141467788).
- alpha-D-Glucose 6-phosphate <=> beta-D-Glucose 6-phosphate (R02739, EC 5.3.1.9). Catalysed by glucose-6-phosphate isomerase: GPI.
- Malonyl-[acp] methyl ester <=> 3-Ketoglutaryl-[acp] methyl ester. Malonyl-[acp] methyl ester + Malonyl-[acyl-carrier protein] <=> 3-Ketoglutaryl-[acp] methyl ester + CO2 + Acyl-carrier protein (R10115, EC 2.3.1.179). Catalysed by 3-oxoacyl-[acyl-carrier-protein] synthase II: OXSM.
- Glutaryl-[acp] methyl ester <=> 3-Ketopimeloyl-[acp] methyl ester. Glutaryl-[acp] methyl ester + Malonyl-[acyl-carrier protein] <=> 3-Ketopimeloyl-[acp] methyl ester + CO2 + Acyl-carrier protein (R10119, EC 2.3.1.179). Catalysed by 3-oxoacyl-[acyl-carrier-protein] synthase II: OXSM.
- Dodecanoyl-[acyl-carrier protein] <=> Dodecanoic acid. Dodecanoyl-[acyl-carrier protein] + H2O <=> Acyl-carrier protein + Dodecanoic acid (R04014, EC 3.1.2.21). Catalysed by medium-chain acyl-[acyl-carrier-protein] hydrolase: OLAH (141471112).
- Uridine <=> alpha-D-Ribose 1-phosphate. Uridine + Orthophosphate <=> Uracil + alpha-D-Ribose 1-phosphate (R01876, EC 2.4.2.3). Catalysed by uridine phosphorylase: UPP2 (141463248), UPP1 (141463975).
- FMN <=> FAD. ATP + FMN <=> Diphosphate + FAD (R00161, EC 2.7.7.2). Catalysed by FAD synthetase: FLAD1 (141475965).
- L-Cystathionine <=> L-Homocysteine. L-Cystathionine + H2O <=> L-Homocysteine + Ammonia + Pyruvate (R01286, EC 4.4.1.13). Catalysed by kynurenine---oxoglutarate transaminase / cysteine-S-conjugate beta-lyase / glutamine---phenylpyruvate transaminase: KYAT3 (141467018), KYAT1 (141473700).
- L-Homocysteine <=> L-Methionine. 5-Methyltetrahydrofolate + L-Homocysteine <=> Tetrahydrofolate + L-Methionine (R00946, EC 2.1.1.13). Catalysed by 5-methyltetrahydrofolate--homocysteine methyltransferase: MTR (141477212).
- Cob(II)yrinate a,c diamide <=> Adenosyl cobyrinate a,c diamide. 2 ATP + 2 Cob(II)yrinate a,c diamide + [Reduced NADPH---hemoprotein reductase] <=> 2 Triphosphate + 2 Adenosyl cobyrinate a,c diamide + [Oxidized NADPH---hemoprotein reductase] (R12184, EC 2.5.1.17). Catalysed by cob(I)alamin adenosyltransferase: MMAB (141472540).
- 5-Carboxy-2-pentenoyl-CoA <=> (3S)-3-Hydroxyadipyl-CoA. 5-Carboxy-2-pentenoyl-CoA + H2O <=> (3S)-3-Hydroxyadipyl-CoA (R06942, EC 4.2.1.17). Catalysed by enoyl-CoA hydratase: ECHS1; enoyl-CoA hydratase / 3-hydroxyacyl-CoA dehydrogenase / 3,2-trans-enoyl-CoA isomerase: EHHADH; enoyl-CoA hydratase / long-chain 3-hydroxyacyl-CoA dehydrogenase: HADHA.
- (3S)-3-Hydroxyadipyl-CoA <=> 3-Oxoadipyl-CoA. (3S)-3-Hydroxyadipyl-CoA + NAD+ <=> 3-Oxoadipyl-CoA + NADH + H+ (R06941, EC 1.1.1.35). Catalysed by 3-hydroxyacyl-CoA dehydrogenase: HADH; enoyl-CoA hydratase / 3-hydroxyacyl-CoA dehydrogenase / 3,2-trans-enoyl-CoA isomerase: EHHADH.
- Nicotinate D-ribonucleotide <=> Deamino-NAD+. ATP + Nicotinate D-ribonucleotide <=> Diphosphate + Deamino-NAD+ (R03005, EC 2.7.7.1, 2.7.7.18). Catalysed by nicotinamide mononucleotide adenylyltransferase: NMNAT2 (141467677), NMNAT3 (141468894), NMNAT1 (141473886).
- Deamino-NAD+ <=> NAD+. ATP + Deamino-NAD+ + L-Glutamine + H2O <=> AMP + Diphosphate + NAD+ + L-Glutamate (R00257, EC 6.3.5.1). Catalysed by NAD+ synthase (glutamine-hydrolysing): 141465927.
- Oxaloacetate <=> L-Aspartate. L-Aspartate + 2-Oxoglutarate <=> Oxaloacetate + L-Glutamate (R00355, EC 2.6.1.1). Catalysed by aspartate aminotransferase, cytoplasmic: GOT1; aspartate aminotransferase, mitochondrial: GOT2.
- Pyruvate <=> L-Alanine. L-Alanine + 2-Oxoglutarate <=> Pyruvate + L-Glutamate (R00258, EC 2.6.1.2). Catalysed by alanine transaminase: GPT2 (141471556).
- Glycine <=> 5-Aminolevulinate. Succinyl-CoA + Glycine <=> 5-Aminolevulinate + CoA + CO2 (R00830, EC 2.3.1.37). Catalysed by 5-aminolevulinate synthase: ALAS1 (141467170).
- (R)-4'-Phosphopantothenoyl-L-cysteine <=> Pantetheine 4'-phosphate. (R)-4'-Phosphopantothenoyl-L-cysteine <=> Pantetheine 4'-phosphate + CO2 (R03269, EC 4.1.1.36). Catalysed by phosphopantothenoylcysteine decarboxylase: PPCDC (141470301).
- 7,8-Dihydroneopterin 3'-triphosphate <=> 6-Carboxy-5,6,7,8-tetrahydropterin. 7,8-Dihydroneopterin 3'-triphosphate + H2O <=> 6-Carboxy-5,6,7,8-tetrahydropterin + Acetaldehyde + Triphosphate (R09959, EC 4.1.2.50). Catalysed by 6-pyruvoyltetrahydropterin/6-carboxytetrahydropterin synthase: PTS.
- Acetate <=> Acetyl-CoA. ATP + Acetate + CoA <=> AMP + Diphosphate + Acetyl-CoA (R00235, EC 6.2.1.1). Catalysed by acetyl-CoA synthetase: 141466078, ACSS2 (141471259), ACSS1 (141477057).
- L-Gulono-1,4-lactone <=> L-xylo-Hexulonolactone. L-Gulono-1,4-lactone + Oxygen <=> L-xylo-Hexulonolactone + Hydrogen peroxide (R03184, EC 1.1.3.8). Catalysed by L-gulonolactone oxidase: 141468558.
- Formate + Tetrahydrofolate <=> 10-Formyltetrahydrofolate. Tetrahydrofolate + Formate + ATP <=> ADP + Orthophosphate + 10-Formyltetrahydrofolate (R00943, EC 6.3.4.3). Catalysed by monofunctional C1-tetrahydrofolate synthase, mitochondrial: MTHFD1L (141462533).
- 2-Oxo-3-hydroxy-4-phosphobutanoate <=> O-Phospho-4-hydroxy-L-threonine. O-Phospho-4-hydroxy-L-threonine + 2-Oxoglutarate <=> 2-Oxo-3-hydroxy-4-phosphobutanoate + L-Glutamate (R05085, EC 2.6.1.52). Catalysed by phosphoserine aminotransferase: PSAT1.
- Thiamine <=> Thiamin diphosphate. ATP + Thiamine <=> AMP + Thiamin diphosphate (R00619, EC 2.7.6.2). Catalysed by thiamine pyrophosphokinase: TPK1 (141463845).
- L-Tryptophan <=> Tryptamine. L-Tryptophan <=> Tryptamine + CO2 (R00685, EC 4.1.1.105, 4.1.1.28). Catalysed by aromatic-L-amino-acid/L-tryptophan decarboxylase: DDC.
- 17alpha-Hydroxypregnenolone <=> 17alpha-Hydroxyprogesterone. 17alpha-Hydroxypregnenolone + NAD+ <=> 17alpha-Hydroxyprogesterone + NADH + H+ (R03327, EC 1.1.1.145, 5.3.3.1). Catalysed by 3beta-hydroxy-Delta5-steroid dehydrogenase / steroid Delta-isomerase: 141471108.
- 5alpha-Pregnane-3alpha,17alpha-diol-20-one <=> Androsterone. 5alpha-Pregnane-3alpha,17alpha-diol-20-one + [Reduced NADPH---hemoprotein reductase] + Oxygen <=> Androsterone + Acetate + [Oxidized NADPH---hemoprotein reductase] + H2O (R13218, EC 1.14.14.32). Catalysed by steroid 17alpha-monooxygenase / 17alpha-hydroxyprogesterone deacetylase: CYP17A1.
- Urate <=> 5-Hydroxyisourate. Urate + Oxygen + H2O <=> 5-Hydroxyisourate + Hydrogen peroxide (R02106, EC 1.7.3.3). Catalysed by urate oxidase: 141467815.
- L-Threonine <=> 2-Oxobutanoate. L-Threonine <=> 2-Oxobutanoate + Ammonia (R00996, EC 4.3.1.19). Catalysed by threonine dehydratase: 141469111; L-serine/L-threonine ammonia-lyase: SDSL.
- L-Tyrosine <=> Tyramine. L-Tyrosine <=> Tyramine + CO2 (R00736, EC 4.1.1.28). Catalysed by aromatic-L-amino-acid/L-tryptophan decarboxylase: DDC.
- Ammonia <=> L-Glutamine. ATP + L-Glutamate + Ammonia <=> ADP + Orthophosphate + L-Glutamine (R00253, EC 6.3.1.2). Catalysed by glutamine synthetase: GLUL (141466992), 141473616.
- (2R)-3-Sulfolactate <=> 3-Sulfopyruvate. (2R)-3-Sulfolactate + NAD+ <=> 3-Sulfopyruvate + NADH + H+ (R07136, EC 1.1.1.37). Catalysed by malate dehydrogenase: MDH1; malate dehydrogenase: MDH2.
- N-Acetylornithine <=> L-Ornithine. N-Acetylornithine + H2O <=> Acetate + L-Ornithine (R00669, EC 3.5.1.14). Catalysed by aminoacylase: ACY1 (141467079).
- L-Aspartate <=> beta-Alanine. L-Aspartate <=> beta-Alanine + CO2 (R00489, EC 4.1.1.15). Catalysed by glutamate decarboxylase: GAD1, GAD2.
- Pantothenate <=> D-4'-Phosphopantothenate. ATP + Pantothenate <=> ADP + D-4'-Phosphopantothenate (R03018, EC 2.7.1.33). Catalysed by type II pantothenate kinase: PANK2 (141464483), PANK1 (141469082), PANK3 (141470029).
- (GlcNAc)2 (Man)8 (Asn)1 <=> (GlcNAc)2 (Man)5 (Asn)1. G10694 + 3 H2O <=> G00012 + 3 D-Mannose (R12479, EC 3.2.1.113). Catalysed by mannosyl-oligosaccharide alpha-1,2-mannosidase: MAN1A1 (141466419), MAN1A2 (141471017), MAN1C1 (141474185).
- Acetoacetate <=> (R)-3-Hydroxybutanoate. (R)-3-Hydroxybutanoate + NAD+ <=> Acetoacetate + NADH + H+ (R01361, EC 1.1.1.30). Catalysed by 3-hydroxybutyrate dehydrogenase: BDH1 (141468313), 141468564.
- UDP-glucose <=> Amylose. UDP-glucose + Amylose <=> UDP + Amylose (R00292, EC 2.4.1.11). Catalysed by glycogen synthase: GYS2 (141477010).
- 3-Aminopropanal <=> beta-Alanine. 3-Aminopropanal + NAD+ + H2O <=> beta-Alanine + NADH + H+ (R00904, EC 1.2.1.3, 1.2.1.5). Catalysed by aldehyde dehydrogenase (NAD(P)+): 141465658; aldehyde dehydrogenase family 9 member A1: ALDH9A1; aldehyde dehydrogenase family 7 member A1: ALDH7A1.
- dTDP-glucose <=> dTDP-4-oxo-6-deoxy-D-glucose. dTDP-glucose <=> dTDP-4-oxo-6-deoxy-D-glucose + H2O (R06513, EC 4.2.1.46). Catalysed by dTDP-glucose 4,6-dehydratase: TGDS (141468744).
- N-Acetyl-alpha-D-galactosamine 1-phosphate <=> UDP-N-acetyl-D-galactosamine. UTP + N-Acetyl-alpha-D-galactosamine 1-phosphate <=> Diphosphate + UDP-N-acetyl-D-galactosamine (R10183, EC 2.7.7.83). Catalysed by UDP-N-acetylglucosamine/UDP-N-acetylgalactosamine diphosphorylase: UAP1.
- Glycerone <=> Glycerone phosphate. ATP + Glycerone <=> ADP + Glycerone phosphate (R01011, EC 2.7.1.29). Catalysed by triose/dihydroxyacetone kinase / FAD-AMP lyase (cyclizing): TKFC (141465667).
- L-Arginine <=> Agmatine. L-Arginine <=> Agmatine + CO2 (R00566, EC 4.1.1.19). Catalysed by arginine decarboxylase: AZIN2 (141474167).
- Phenylpyruvate <=> L-Phenylalanine. L-Phenylalanine + 2-Oxoglutarate <=> Phenylpyruvate + L-Glutamate (R00694, EC 2.6.1.1, 2.6.1.5). Catalysed by tyrosine aminotransferase: TAT; aspartate aminotransferase, cytoplasmic: GOT1; aspartate aminotransferase, mitochondrial: GOT2.
- Phosphatidylserine <=> Phosphatidylethanolamine. Phosphatidylserine <=> Phosphatidylethanolamine + CO2 (R02055, EC 4.1.1.65). Catalysed by phosphatidylserine decarboxylase: PISD (141472323).
- D-Mannose 6-phosphate <=> 3-Deoxy-D-glycero-D-galacto-non-2-ulopyranosonate 9-phosphate. Phosphoenolpyruvate + D-Mannose 6-phosphate + H2O <=> 3-Deoxy-D-glycero-D-galacto-non-2-ulopyranosonate 9-phosphate + Orthophosphate (R11439, EC 2.5.1.132). Catalysed by sialic acid synthase: NANS.
- 3-Deoxy-D-glycero-D-galacto-non-2-ulopyranosonate <=> CMP-3-deoxy-D-glycero-D-galacto-non-2-ulopyranosonate. CTP + 3-Deoxy-D-glycero-D-galacto-non-2-ulopyranosonate <=> Diphosphate + CMP-3-deoxy-D-glycero-D-galacto-non-2-ulopyranosonate (R11441, EC 2.7.7.92). Catalysed by N-acylneuraminate/3-deoxy-D-glycero-D-galacto-nononate cytidylyltransferase: CMAS.
- UDP-glucuronate <=> UDP-D-xylose. UDP-glucuronate <=> UDP-D-xylose + CO2 (R01384, EC 4.1.1.35). Catalysed by UDP-glucuronate decarboxylase: UXS1 (141479420).
- myo-Inositol <=> D-Glucuronate. myo-Inositol + Oxygen <=> D-Glucuronate + H2O (R01184, EC 1.13.99.1). Catalysed by inositol oxygenase: MIOX (141478838).
- Lactosylceramide <=> Globotriaosylceramide. UDP-D-galactose + Lactosylceramide <=> UDP + Globotriaosylceramide (R05960, EC 2.4.1.228). Catalysed by lactosylceramide 4-alpha-galactosyltransferase: 141479415.

This pathway is Metabolic pathways - Numenius arquata (Eurasian curlew).
KEGG pathway narq01100
